One subsystem of Model Exported from COBRA Toolbox (hongzhonglu/yeast_GEM_multi_omics_analysis), a genome-scale metabolic model of Saccharomyces cerevisiae S288C: 4 reactions and 2 genes.

- H+ (s_0799) <=> H+ (s_3094) in the cytoplasm. H+ transport, mitochondrion-mitochondrial membrane, no gene assigned.
- glycerol 3-phosphate (s_0770) <=> glycerol 3-phosphate (s_3218) in the cytoplasm. glycerol 3-phosphate transport, mitochondrion-mitochondrial membrane, no gene assigned.
- phosphate (s_1326) <=> phosphate (s_3228) in the cytoplasm. phosphate transport, mitochondrion-mitochondrial membrane, encoded by PIC2 [YER053C] or MIR1 [YJR077C].
- diphosphate (s_0636) <=> diphosphate (s_3095) in the cytoplasm. diphosphate transport, mitochondrion-mitochondrial membrane, no gene assigned.

Subsystem: Transport [m, mm]